A KEGG organism pathway
Organism: Acinetobacter sp. LF10 (Prokaryotes > Bacteria > other Gammaproteobacteria > Acinetobacter)
Projected from a reference pathway through KEGG orthologs, so not all of it need apply to this organism.
Only part of this genome's gene assignments is listed here.

## Reactions
* Cyclohexane-1-carboxylate => trans-4-Hydroxycyclohexanecarboxylate. Cyclohexane-1-carboxylate + 2 Reduced ferredoxin + Oxygen + 2 H+ <=> trans-4-Hydroxycyclohexanecarboxylate + 2 Oxidized ferredoxin + H2O (R13327, EC 1.14.15.40). Catalysed by ferredoxin, 2Fe-2S: fdx (ACN19N_09615).
* 3-Oxoadipyl-CoA => Succinyl-CoA + Acetyl-CoA. Succinyl-CoA + Acetyl-CoA <=> CoA + 3-Oxoadipyl-CoA (R00829, EC 2.3.1.16). Catalysed by acetyl-CoA acyltransferase: fadA (ACN19N_14140).
* 3-Hydroxypimeloyl-CoA => 3-Oxopimeloyl-CoA. 3-Hydroxypimeloyl-CoA + NAD+ <=> 3-Oxopimeloyl-CoA + NADH + H+ (R05305, EC 1.1.1.35). Catalysed by 3-hydroxyacyl-CoA dehydrogenase / enoyl-CoA hydratase / 3-hydroxybutyryl-CoA epimerase / enoyl-CoA isomerase: fadB (ACN19N_14135).
* 3-Oxopimeloyl-CoA => Glutaryl-CoA. 3-Oxopimeloyl-CoA + CoA <=> Glutaryl-CoA + Acetyl-CoA (R05586, EC 2.3.1.16). Catalysed by acetyl-CoA acyltransferase: fadA.
* Crotonoyl-CoA => (S)-3-Hydroxybutanoyl-CoA. (S)-3-Hydroxybutanoyl-CoA <=> Crotonoyl-CoA + H2O (R03026, EC 4.2.1.17). Catalysed by 3-hydroxyacyl-CoA dehydrogenase / enoyl-CoA hydratase / 3-hydroxybutyryl-CoA epimerase / enoyl-CoA isomerase: fadB.
* Acetoacetyl-CoA => Acetyl-CoA. 2 Acetyl-CoA <=> CoA + Acetoacetyl-CoA (R00238, EC 2.3.1.16). Catalysed by acetyl-CoA acyltransferase: fadA.

Name of this pathway: Benzoate degradation - Acinetobacter sp. LF10
KEGG pathway aclf00362
Class: Metabolism > Xenobiotics biodegradation and metabolism
